2702.469 (emmamglass/bacterialvaginosis_interactions): Reactions with no subsystem
Organism: Gardnerella vaginalis
90 reactions and 35 genes.
Gene identifiers with a prefix, such as lagl:BEN83_03485, appear to be sequence matches in KEGG and can belong to other species.

1. N-Acetylmuramoyl-Ala amidohydrolase (rxn02875_c), EC 3.5.1.28
   N-Acetylmuramoyl-Ala + H2O <-> N-Acetyl-D-muramoate + L-Alanine  (cytosol)
   Genes: lagl:BEN83_03485 or aur:HMPREF9243_1865 or aft:BBF96_05200 or cth:Cthe_0605

2. aminopeptidase (ala-leu) (rxn30240_c)
   L-ala-L-leu + H2O <-> L-Alanine + L-Leucine  (cytosol)

3. aminopeptidase (met-ala) (rxn30247_c)
   L-met-L-ala + H2O <-> L-Alanine + L-Methionine  (cytosol)

4. aminopeptidase (ala-gln) (rxn30241_c)
   L-ala-L-gln + H2O <-> L-Alanine + L-Glutamine  (cytosol)

5. Protein biosynthesis (protein_rxn)
   0.05 L-Histidine + 0.05 L-Tryptophan + 0.5 L-Alanine + 0.25 L-Arginine + 0.5 L-Asparagine + 0.5 L-Aspartate + 0.05 L-Cysteine + 0.25 L-Glutamine + 0.5 L-Glutamate + 0.5 Glycine + 0.5 L-Isoleucine + 0.5 L-Leucine + 0.5 L-Lysine + 0.25 L-Methionine + 0.5 L-Phenylalanine + 0.25 L-Proline + 0.5 L-Serine + 0.5 L-Threonine + 0.25 L-Tyrosine + 0.5 L-Valine + H2O + 20 ATP -> Protein biosynthesis + 20 ADP + 20 Phosphate  (cytosol)

6. Biomass Reaction (biomass_GmPos)
   0.4 Protein biosynthesis + 0.15 RNA transcription + 0.05 DNA replication + 0.05 Lipid + 0.2 Cell Wall polymer + 0.2 Cofactor Pool + 20 H2O + 20 ATP -> Biomass + 20 ADP + 20 Phosphate  (cytosol)

7. aminopeptidase (ala-his) (rxn30239_c)
   L-ala-L-his + H2O <-> L-Alanine + L-Histidine  (cytosol)

8. para-aminobenzoate synthetase component II (rxn11258_c)
   L-Glutamine + Chorismate -> ABEE + Pyruvate + L-Glutamate + H+  (cytosol)

9. (S)-2-Acetolactate pyruvate-lyase (carboxylating) (rxn34626_c), EC 2.2.1.6
   2-Hydroxyethyl-ThPP + Pyruvate <-> (2S)-2-hydroxy-2-methyl-3-oxobutanoate + TPP  (cytosol)
   Genes: gvh:HMPREF9231_0674

10. (S)-2-Aceto-2-hydroxybutanoate pyruvate-lyase (carboxylating) (rxn31792_c), EC 2.2.1.6
   2-Oxobutyrate + 2-Hydroxyethyl-ThPP <-> 2-Aceto-2-hydroxybutanoate + TPP  (cytosol)
   Genes: gvh:HMPREF9231_0674

11. 2-Acetolactate pyruvate-lyase (carboxylating) (rxn33391_c), EC 2.2.1.6
   Pyruvate + 2-Hydroxyethyl-ThPP <-> TPP + ALCTT  (cytosol)
   Genes: gvh:HMPREF9231_0674

12. Cofactor Pool (cofactor_rxn)
   0.005 Na+ + 0.005 Ca2+ + 0.005 Fe2+ + 0.005 BIOT + 0.005 PAN + 0.005 Pyridoxol + 0.005 Folate + 0.005 Nicotinamide + 0.005 ABEE + 0.005 Riboflavin + 0.005 Thiamin + 0.005 Co2+ + 0.005 Mn2+ + 0.005 Mg + 0.005 K+ + 0.005 Cl- + 0.005 Acetyl-CoA + 0.0005 CoA + 0.0005 FAD + 0.005 NAD + 0.005 NADH + 0.005 NADP + 0.005 NADPH + 0.005 ATP + 0.005 ADP + 0.5 Phosphate + 0.005 PPi + 0.005 GTP + 0.005 GDP -> Cofactor Pool  (cytosol)

13. ATP:adenylylsulfate 3'-phosphotransferase (rxn03372_c), EC 2.7.1.25
   Adenylylselenate + ATP <-> 3'-Phosphoadenylylselenate + ADP + H+  (cytosol)
   Genes: bsym:CIT39_26695 or gak:X907_0578 or azt:TSH58p_03810

14. ATP:N-acetyl-D-glucosamine 1-phosphotransferase (rxn15882_c), EC 2.7.1.162
   ATP + N-Acetyl-beta-D-glucosamine <-> 2-acetamido-2-deoxy-1-O-phosphonato-alpha-D-glucopyranose + ADP + H+  (cytosol)
   Genes: mro:MROS_1678 or cgrn:4412665_01849

15. Se-Adenosylselenohomocysteine hydrolase (rxn03378_c), EC 3.3.1.1
   Se-Adenosylselenohomocysteine + H2O <-> Selenohomocysteine + Adenosine  (cytosol)
   Genes: gvh:HMPREF9231_1173

16. Pled (rxn26310_c), EC 2.7.7.65
   2 GTP <-> cdiGMP + 2 PPi + 2 H+  (cytosol)
   Genes: dto:TOL2_C38020 or pcay:FRD00_28285 or mbu:Mbur_1899 or cap:CLDAP_13880 or bmx:BMS_2753

17. Atp:L-Selenomethione S-Adenosyltransferase (rxn03264_c), EC 2.5.1.6
   H2O + ATP + Selenomethionine <-> Se-Adenosylselenomethionine + Phosphate + PPi + H+  (cytosol)
   Genes: gvh:HMPREF9231_0802

18. Monocarboxylic acid amide amidohydrolase (rxn06522_c), EC 3.5.1.4
   Monocarboxylic acid amide + H2O <-> Carboxylic acid + NH3  (cytosol)
   Genes: lagg:B0E33_10030

19. Alpha-Amylase, Amy3, Putative / 1,4-Alpha-D-Glucan Glucanohydrolase, Putative (rxn31228_c), EC 3.2.1.1
   Starch <-> Dextrin  (cytosol)
   Genes: gvg:HMPREF0421_20243 or gvg:HMPREF0421_20579

20. dTDPglucose 4-epimerase (rxn32605_c), EC 5.1.3.2
   dTDPglucose <-> dTDP-galactose  (cytosol)
   Genes: con:TQ29_09885 or gva:HMPREF0424_1119

21. CTP:tRNA cytidylyltransferase (rxn16221_c), EC 2.7.7.72
   tRNA with a 3' cytidine + CTP <-> tRNA with a 3' CC + PPi + H+  (cytosol)
   Genes: pwo:UX70_C0001G1001

22. ATP:tRNA adenylyltransferase (rxn16223_c), EC 2.7.7.72
   tRNA with a 3' CC + ATP <-> tRNA with a 3' CCA end + PPi + H+  (cytosol)
   Genes: pwo:UX70_C0001G1001

23. Os03g0599800 protein (rxn21936_c), EC 5.4.99.30
   UDP-L-arabinofuranose <-> UDP-L-arabinose  (cytosol)
   Genes: lacy:A4V08_23345 or gvg:HMPREF0421_20414

24. O3-Acetyl-L-serine acetate-lyase (adding hydrogen sulfide) (rxn33241_c), EC 2.5.1.47, 2.5.1.49
   H2S2O3 + O-Acetyl-L-serine + trdrd <-> Acetate + H+ + Sulfite + L-Cysteine + trdox  (cytosol)
   Genes: gva:HMPREF0424_0549 or pfla:Pflav_073950

25. Citrate Oxaloacetate-Lyase (Forming Acetate From The Pro-S Carboxymethyl Group Of Citrate) (rxn00265_c), EC 4.1.3.6
   Citrate <-> Acetate + Oxaloacetate  (cytosol)

26. Hydrogen Sulfide Nadp Oxidoreductase (rxn31408_c)
   3 H2O + NADP + H2S <-> NADPH + 5 H+ + Sulfite  (cytosol)

27. biotin synthase (ala-L producing) (rxn10089_c)
   Dethiobiotin + L-Cysteine -> L-Alanine + 2 H+ + BIOT  (cytosol)

28. R05617_c (rxn31476_c)
   14 Farnesylfarnesylgeraniol + 37 1-4-Dihydroxy-2-naphthoate <-> 27 CO2 + 14 PPi + 135 H+ + 47 2dmmq7  (cytosol)
   Genes: gvh:HMPREF9231_0993

29. biotin carboxylase (rxn34708_c), EC 6.3.4.14
   ATP + H2CO3 + Holo-[carboxylase] <-> Carboxybiotin-carboxyl-carrier protein + ADP + Phosphate + H+  (cytosol)
   Genes: gvg:HMPREF0421_21230

30. tRNA-guanine:queuine tRNA-ribosyltransferase (rxn06485_c), EC 2.4.2.29
   Base Q + tRNA guanine <-> tRNA queuine + Guanine  (cytosol)
   Genes: gvh:HMPREF9231_0066

31. acyl carrier protein synthase, mitochondrial (rxn09532_c)
   H2O + CoA -> Adenosine 3-5-bisphosphate + 2 H+ + Phosphopantetheine  (cytosol)

32. 3'(2'),5'-BISPHOSPHATE-NUCLEOTIDASE-RXN (rxn32810_c), EC 3.1.3.7
   H2O + Adenosine 3-5-bisphosphate -> Phosphate + AMP  (cytosol)
   Genes: kst:KSMBR1_2007 or gvg:HMPREF0421_20492 or dal:Dalk_2742

33. rxn41598_c, EC 1.18.6.2
   12 Reduced-ferredoxins + 40 H2O + 40 ATP + N2 <-> 12 Oxidized-ferredoxins + 40 ADP + 40 Phosphate + 2 NH3 + 26 H+ + 3 H2  (cytosol)

34. Threonine dehydrogenase (rxn13847_c)
   Acetyl-CoA + Glycine + H2 -> CoA + L-Threonine  (cytosol)

35. Ornithine Ketoacid Aminotransferase (rxn38908_c), EC 2.6.1.13
   Ornithine + p-hydroxyphenylpyruvate <-> L-Tyrosine + L-Glutamate5-semialdehyde  (cytosol)

36. RXN-12641 (rxn23068_c), EC 1.1.1.-
   DIHYDRO-SPHINGOSINE + NAD <-> 3-Dehydrosphinganine + NADH + H+  (cytosol)

37. Phosphatidylglycerol synthase (n-C14:0) (rxn09109_c), EC 2.7.8.5
   CDP-1,2-ditetradecanoylglycerol + Glycerol-3-phosphate <-> CMP + Phosphatidylglycerophosphate ditetradecanoyl  (cytosol)

38. Lipid composition (lipid_rxn)
   0.005 Phosphatidylglycerophosphate ditetradecanoyl + 0.005 Phosphatidylglycerophosphate dihexadecanoyl + 0.005 Phosphatidylglycerol dioctadecanoyl + 0.005 Diglucosyl-1,2 dimyristoylglycerol + 0.005 Monoglucosyl-1,2 dimyristoylglycerol + 0.005 Diglucosyl-1,2 dipalmitoylglycerol + 0.005 Monoglucosyl-1,2 dipalmitoylglycerol -> Lipid  (cytosol)

39. DNA replication (dna_rxn)
   dATP + 0.5 dCTP + TTP + 0.5 dGTP + 4 ATP + H2O -> DNA replication + 4 ADP + 4 Phosphate + PPi  (cytosol)

40. Fatty acid oxidation (double bond on odd num. carbon), peroxisomal (rxn09471_c)
   Tetradecenoyl-CoA + 6 H2O + 6 NAD + 5 O2 + 6 CoA <-> 6 NADH + 7 Acetyl-CoA + 5 H2O2 + 7 H+  (cytosol)

41. Fatty acid oxidation (double bond on odd num. carbon), peroxisomal (rxn09467_c)
   Octadecenoyl-CoA + 8 H2O + 8 NAD + 7 O2 + 8 CoA <-> 8 NADH + 9 Acetyl-CoA + 7 H2O2 + 9 H+  (cytosol)

42. fatty acid oxidation (tetradecansoyl-CoA), peroxisomal (rxn09463_c)
   3 H2O + 3 NAD + 3 O2 + 3 CoA + Lignoceroyl-CoA <-> 3 NADH + 3 Acetyl-CoA + 3 H2O2 + 3 H+ + strcoa  (cytosol)

43. stearoyl-CoA desaturase (n-C18:0CoA -> n-C18:1CoA) (rxn09458_c)
   strcoa + NADPH + O2 + 2 H+ <-> 2 H2O + NADP + Octadecenoyl-CoA  (cytosol)

44. stearoyl-1-acylglycerol-3-phosphate O-acyltransferase (rxn10213_c), EC 2.3.1.51
   H+ + strcoa + 1-octadecanoyl-sn-glycerol 3-phosphate <-> CoA + 1,2-dioctadecanoyl-sn-glycerol 3-phosphate  (cytosol)

45. cardiolipin hydrolase (periplasm, n-C18:0) (rxn08224_c)
   cardiolipin tetraoctadecanoyl + H2O <-> 1,2-dioctadecanoyl-sn-glycerol 3-phosphate + Phosphatidylglycerol dioctadecanoyl  (cytosol)

46. cardiolipin synthase (periplasmic, n-C18:0) (rxn08231_c)
   2 Phosphatidylglycerol dioctadecanoyl <-> cardiolipin tetraoctadecanoyl + Glycerol  (cytosol)

47. L-aspartate oxidase (rxn13812_c)
   FAD + L-Aspartate + Glycerone-phosphate -> FADH2 + 2 H2O + Phosphate + H+ + Quinolinate  (cytosol)

48. Nicotinate Nucleotide Pyrophosphate Phosphoribosyltransferase Carboxylating (rxn31437_c)
   3 Quinolinate + H+ + 5 PRPP -> 6 PPi + 13 CO + 3 Nicotinate ribonucleotide  (cytosol)

49. UTP:D-fructose-6-phosphate 1-phosphotransferase (rxn00556_c), EC 2.7.1.11
   UTP + D-fructose-6-phosphate <-> UDP + H+ + D-fructose-1,6-bisphosphate  (cytosol)

50. fatty-acid--CoA ligase (n-C24:0), peroxisomal (rxn09446_c)
   tetracosanoate + ATP + CoA -> Lignoceroyl-CoA + PPi + AMP + H+  (cytosol)

51. RNA transcription (rna_rxn)
   0.5 CTP + 0.5 UTP + 2 ATP + 0.5 GTP + H2O -> RNA transcription + 2 ADP + 2 Phosphate + PPi  (cytosol)

52. aminopeptidase (pro-gly) (rxn08133_c), EC 3.4.11.2
   L-Prolinylglycine + H2O -> Glycine + 2 H+ + L-Proline  (cytosol)

53. glycerol-3-phosphate acyltransferase (C14:0) (rxn08547_c), EC 2.3.1.15
   Glycerol-3-phosphate + Myristoyl-ACP <-> 1-tetradecanoyl-sn-glycerol 3-phosphate + ACP  (cytosol)

54. 1-tetradecanoyl-sn-glycerol 3-phosphate O-acyltransferase (n-C14:0) (rxn08084_c), EC 2.3.1.51
   1-tetradecanoyl-sn-glycerol 3-phosphate + H+ + Myristoyl-ACP <-> 1,2-ditetradecanoyl-sn-glycerol 3-phosphate + ACP  (cytosol)

55. diacylglycerol kinase (n-C14:0) (rxn08295_c), EC 2.7.1.107
   1,2-Diacyl-sn-glycerol ditetradecanoyl + ATP <-> 1,2-ditetradecanoyl-sn-glycerol 3-phosphate + ADP  (cytosol)

56. CDP-Diacylglycerol pyrophostatase (n-C14:0) (rxn08200_c), EC 3.6.1.26
   CDP-1,2-ditetradecanoylglycerol + H2O <-> CMP + H+ + 1,2-ditetradecanoyl-sn-glycerol 3-phosphate  (cytosol)

57. L-Aspartate:ammonia ligase (ADP-forming) (rxn00339_c), EC 6.3.1.4
   ATP + NH3 + L-Aspartate -> L-Asparagine + ADP + Phosphate + H+  (cytosol)

58. UDP-N-acetylmuramate:L-alanyl-gamma-D-glutamyl-meso-diaminopimelate-D-alanine ligase (rxn09360_c)
   ATP + UDP-MurNAc + L-alanine-D-glutamate-meso-2,6-diaminoheptanedioate-D-alanine <-> UDP-N-acetylmuramoyl-L-alanyl-D-gamma-glutamyl-meso-2,6-diaminopimelate-D-alanine + ADP + Phosphate + H+  (cytosol)

59. UDP-N-acetylmuramoyl-L-alanyl-D-gamma-glutamyl-meso-2,6-diaminopimelate-D-alanine L,D-carboxypeptidase (rxn09359_c)
   UDP-N-acetylmuramoyl-L-alanyl-D-gamma-glutamyl-meso-2,6-diaminopimelate-D-alanine + H2O <-> D-Alanine + UDP-N-acetylmuramoyl-L-alanyl-D-gamma-glutamyl-meso-2-6-diaminopimelate  (cytosol)

60. diacylglycerol kinase (n-C16:0) (rxn34879_c), EC 2.7.1.107
   1,2-Diacyl-sn-glycerol dihexadecanoyl + ATP <-> 1,2-dihexadecanoyl-sn-glycerol 3-phosphate + ADP  (cytosol)

61. palmitoyl-1-acylglycerol-3-phosphate O-acyltransferase (rxn10211_c), EC 2.3.1.51
   Palmitoyl-CoA + 1-hexadecanoyl-sn-glycerol 3-phosphate <-> CoA + 1,2-dihexadecanoyl-sn-glycerol 3-phosphate  (cytosol)

62. Decaprenyl diphosphate synthase (rxn39069_c)
   7 Isopentenyldiphosphate + Farnesyldiphosphate <-> (E,E,E,E,E,E,E,Z,Z) Decaprenyl diphosphate + 7 PPi + 7 H+  (cytosol)

63. undecaprenyl-diphosphate synthase (rxn30323_c)
   (E,E,E,E,E,E,E,Z,Z) Decaprenyl diphosphate + Isopentenyldiphosphate <-> PPi + H+ + Bactoprenyl diphosphate  (cytosol)

64. (E)-Octaprenyl-Diphosphate:Isopentenyl-Diphosphate Octaprenyltranstransferase (rxn05028_c), EC 2.5.1.-, 2.5.1.84, 2.5.1.85
   Isopentenyldiphosphate + Farnesylfarnesylgeraniol -> Solanesyl diphosphate + PPi + H+  (cytosol)

65. OPPSYN-RXN (rxn38904_c), EC 2.5.1.-
   Solanesyl diphosphate + Isopentenyldiphosphate -> PPi + H+ + (2E,6E,10E,14E,18E,22E,26E,30E,34E)-3,7,11,15,19,23,27,31,35,39-decamethyltetraconta-2,6,10,14,18,22,26,30,34,38-decaen-1-yl diphosphate  (cytosol)

66. undecaprenyl-diphosphate synthase (rxn30322_c)
   (2E,6E,10E,14E,18E,22E,26E,30E,34E)-3,7,11,15,19,23,27,31,35,39-decamethyltetraconta-2,6,10,14,18,22,26,30,34,38-decaen-1-yl diphosphate + Isopentenyldiphosphate -> PPi + H+ + Bactoprenyl diphosphate  (cytosol)

67. 5',5'''-P-1,P-4-tetraphosphate phosphorylase (rxn12854_c)
   ADP + GTP + H+ <-> H2O + Phosphate + AppppA  (cytosol)

68. Protoporphyrinogen oxidase (rxn28460_c), EC 1.3.3.4
   3 O2 + 6 H+ + ProtoporphyrinogenIX <-> 6 H2O + Protoporphyrin  (cytosol)

69. protoporphyrinogen oxidase anaerobic (rxn13893_c)
   ProtoporphyrinogenIX <-> 6 H+ + Protoporphyrin  (cytosol)

70. Utp-Monosaccharide-1-Phosphate Uridylyltransferase (rxn35670_c), EC 2.7.7.64
   UTP + N-Acetyl-D-glucosamine1-phosphate <-> PPi + UDP-N-acetyl-D-mannosamine  (cytosol)

71. Teichoic acid biosynthesis (teichoicacid_rxn)
   CDPglycerol + N-Acetyl-beta-D-mannosaminyl-1,4-N-acetyl-D- glucosaminyldiphosphoundecaprenol -> CMP + Teichoic acid  (cytosol)

72. Gram positive cell wall biosynthesis (GmPos_cellwall)
   0.05 Teichoic acid + 1.5 generic peptidoglycan (mass) -> Cell Wall polymer  (cytosol)

73. phosphatidylglycerol phosphate phosphatase (n-C16:0) (rxn09104_c), EC 3.1.3.27
   H2O + Phosphatidylglycerophosphate dihexadecanoyl <-> Phosphatidylglycerol dihexadecanoyl + Phosphate + H+  (cytosol)

74. Phospholipase A1 (phosphatidylglycerol, n-C16:0) (periplasm) (rxn09140_c), EC 3.1.1.32
   H2O + Phosphatidylglycerol dihexadecanoyl <-> 2-Acyl-sn-glycero-3-phosphoglycerol hexadecanoyl + H+ + Palmitate  (cytosol)

75. Lysophospholipase L2 (2-acylglycerophosphoglycerol, n-C16:0) (rxn08848_c), EC 3.1.1.5
   H2O + 2-Acyl-sn-glycero-3-phosphoglycerol hexadecanoyl <-> H+ + Palmitate + Glycerophosphoglycerol  (cytosol)

76. R08125 (rxn15721_c), EC 3.5.-.-
   H2O + Fructoselysine 6-phosphate <-> L-Lysine + 6-O-phosphonato-alpha-D-glucopyranose  (cytosol)

77. Glucose 6-Phosphate Dehydrogenase (G6P-A) (rxn35355_c), EC 1.1.1.49
   NADP + 6-O-phosphonato-alpha-D-glucopyranose <-> NADPH + H+ + 6-phospho-D-glucono-1-5-lactone  (cytosol)
   Genes: gvg:HMPREF0421_21326

78. SPHINGANINE-KINASE-RXN (rxn38711_c), EC 2.7.1.91
   ATP + DIHYDRO-SPHINGOSINE <-> ADP + H+ + Sphinganine 1-phosphate  (cytosol)

79. CTP:D-fructose-6-phosphate 1-phosphotransferase (rxn15063_c), EC 2.7.1.11
   CTP + 6-O-phosphonato-beta-D-fructofuranose <-> 1,6-di-O-phosphonato-beta-D-fructofuranose + H+ + CDP  (cytosol)

80. Hydrogen selenide:NADP+ oxidoreductase (rxn06418_c), EC 1.8.1.2
   3 H2O + 3 NADPH + Selenide <-> 3 NADP + 10 H+ + Selenite  (cytosol)

81. Hydrogen-sulfide:ferredoxin oxidoreductase (rxn11987_c), EC 1.8.7.1
   3 H2O + Selenide + 6 Oxidizedferredoxin <-> 7 H+ + Selenite + 6 Reducedferredoxin  (cytosol)

82. Glycerol-3-Phosphate: Acyl-Coa Acyltransferase (16:0) (rxn10202_c), EC 2.3.1.15
   H+ + Glycerol-3-phosphate + Palmitoyl-CoA <-> 1-hexadecanoyl-sn-glycerol 3-phosphate + CoA  (cytosol)

83. Sodium Pump (rxn18910_c), EC 3.6.3.9, 7.2.2.l
   H2O [extracellular] + ATP [cytosol] + 2 K+ [extracellular] + 3 Na+ [extracellular] <-> ADP [cytosol] + Phosphate [cytosol] + H+ [cytosol] + 2 K+ [cytosol] + 3 Na+ [cytosol]

84. Peptidoglycan synthesis (peptidoglycan_rxn)
   Undecaprenyl-diphospho-N-acetylmuramoyl-(N-acetylglucosamine)-L-alanyl-gamma-D-glutamyl-L-lysyl-D-alanyl-D-alanine + Undecaprenyl-diphospho-N-acetylmuramoyl--N-acetylglucosamine-L-ala-D-glu-meso-2-6-diaminopimeloyl-D-ala-D-ala + 4 ATP + H2O -> generic peptidoglycan (mass) + Bactoprenyl diphosphate + 0.5 D-Alanine + 4 ADP + 4 Phosphate  (cytosol)

85. palmitoyl-UDP-glucosyltransferase (monoglucosyl) (rxn10280_c)
   UDP-glucose + 1,2-Diacyl-sn-glycerol dihexadecanoyl <-> UDP + Monoglucosyl-1,2 dipalmitoylglycerol  (cytosol)

86. palmitoyl-UDP-glucosyltransferase (diglucosyl) (rxn10271_c)
   Monoglucosyl-1,2 dipalmitoylglycerol + UDP-glucose <-> Diglucosyl-1,2 dipalmitoylglycerol + UDP  (cytosol)

87. myristoyl-UDP-glucosyltransferase (monoglucosyl) (rxn10281_c)
   UDP-glucose + 1,2-Diacyl-sn-glycerol ditetradecanoyl <-> UDP + Monoglucosyl-1,2 dimyristoylglycerol  (cytosol)

88. myristoyl-UDP-glucosyltransferase (diglucosyl) (rxn10272_c)
   UDP-glucose + Monoglucosyl-1,2 dimyristoylglycerol <-> UDP + Diglucosyl-1,2 dimyristoylglycerol  (cytosol)

89. Cyanoglycoside glucohydrolase (rxn32425_c), EC 3.2.1.21
   Cyanoglycoside + H2O <-> Cyanohydrin + D-Glucose  (cytosol)
   Genes: now:GBF35_11770

90. UDPglucose:(S)-4-hydroxymandelonitrile beta-D-glucosyltransferase (rxn32733_c), EC 2.4.1.178, 2.4.1.63, 2.4.1.85
   UDP-glucose + Cyanohydrin <-> UDP + Cyanoglycoside  (cytosol)

Genes: lagl:BEN83_03485, aur:HMPREF9243_1865, aft:BBF96_05200, cth:Cthe_0605, bsym:CIT39_26695, gak:X907_0578, azt:TSH58p_03810, mro:MROS_1678, cgrn:4412665_01849, gvh:HMPREF9231_1173, now:GBF35_11770, dto:TOL2_C38020, pcay:FRD00_28285, mbu:Mbur_1899, cap:CLDAP_13880, bmx:BMS_2753, gvh:HMPREF9231_0802, lagg:B0E33_10030, gvg:HMPREF0421_20243, gvg:HMPREF0421_20579, con:TQ29_09885, gva:HMPREF0424_1119, kst:KSMBR1_2007, gvg:HMPREF0421_20492, dal:Dalk_2742, gvg:HMPREF0421_21326, pwo:UX70_C0001G1001, lacy:A4V08_23345, gvg:HMPREF0421_20414, gva:HMPREF0424_0549, pfla:Pflav_073950, gvh:HMPREF9231_0993, gvg:HMPREF0421_21230, gvh:HMPREF9231_0066, gvh:HMPREF9231_0674